A KEGG organism pathway
Organism: Rhodamnia argentea (silver malletwood) (Eukaryotes > Plants > Eudicots > Myrtle family) (part 2 of 12)
Projected from a reference pathway through KEGG orthologs, so not all of it need apply to this organism.

[Reaction sequence 6]
Step 8: D-Erythrose 4-phosphate + Glycerone phosphate <=> Sedoheptulose 1,7-bisphosphate. Sedoheptulose 1,7-bisphosphate <=> Glycerone phosphate + D-Erythrose 4-phosphate (R01829, EC 4.1.2.13). Catalysed by fructose-bisphosphate aldolase, class I: 115725878, 115729526, 115734547, 115735665, 115741980, 115743566, 115754142.
Step 9: From the product of step 7: D-Erythrose 4-phosphate + D-Fructose 6-phosphate <=> Sedoheptulose 7-phosphate + D-Glyceraldehyde 3-phosphate. Sedoheptulose 7-phosphate + D-Glyceraldehyde 3-phosphate <=> D-Erythrose 4-phosphate + D-Fructose 6-phosphate (R08575, EC 2.2.1.2). Catalysed by transaldolase: 115730162, 115736999.
Step 10: From the product of step 8: Sedoheptulose 1,7-bisphosphate <=> Sedoheptulose 7-phosphate. Sedoheptulose 1,7-bisphosphate + H2O <=> Sedoheptulose 7-phosphate + Orthophosphate (R01845, EC 3.1.3.37). Catalysed by sedoheptulose-bisphosphatase: 115748217.
Step 11: Sedoheptulose 7-phosphate + D-Glyceraldehyde 3-phosphate <=> D-Ribose 5-phosphate + D-Xylulose 5-phosphate (R01641, EC 2.2.1.1). Catalysed by transketolase: 115731367, 115744386, 115755321.
Step 12: D-Ribose 5-phosphate <=> D-Ribulose 5-phosphate (R01056, EC 5.3.1.6). Catalysed by ribose 5-phosphate isomerase A: 115734244, 115740067, 115743883, 115756032.
Step 13: From the product of step 11: D-Xylulose 5-phosphate <=> D-Ribulose 5-phosphate. D-Ribulose 5-phosphate <=> D-Xylulose 5-phosphate (R01529, EC 5.1.3.1). Catalysed by ribulose-phosphate 3-epimerase: 115734933, 115743893, 115751077.
Step 14: D-Ribulose 5-phosphate <=> D-Ribulose 1,5-bisphosphate. ATP + D-Ribulose 5-phosphate <=> ADP + D-Ribulose 1,5-bisphosphate (R01523, EC 2.7.1.19). Catalysed by phosphoribulokinase: 115744356, 115757582.

[Reaction sequence 7 (genes listed for only part of it)]
Step 1: L-Phenylalanine <=> trans-Cinnamate. L-Phenylalanine <=> trans-Cinnamate + Ammonia (R00697, EC 4.3.1.24). Catalysed by phenylalanine ammonia-lyase: 115733757, 115738205, 115755135, 115755319, 115756321.
Step 2: trans-Cinnamate <=> 4-Coumarate. trans-Cinnamate + [Reduced NADPH---hemoprotein reductase] + Oxygen <=> 4-Coumarate + [Oxidized NADPH---hemoprotein reductase] + H2O (R02253, EC 1.14.14.91). Catalysed by trans-cinnamate 4-monooxygenase: 115736646, 115744644.
Step 3: New starting compound: L-Tyrosine <=> 4-Coumarate. Reaction R00737. No gene is listed for this step.
Step 4: 4-Coumarate <=> p-Coumaroyl-CoA. ATP + 4-Coumarate + CoA <=> AMP + Diphosphate + p-Coumaroyl-CoA (R01616, EC 6.2.1.12). Catalysed by 4-coumarate--CoA ligase: 115732925, 115734449, 115744451, 115744575, 115745880, 115749394, 115749538, 115750805, 125315645, 125315672.
Step 5: p-Coumaroyl-CoA <=> 4-Hydroxycinnamyl aldehyde. 4-Hydroxycinnamyl aldehyde + CoA + NADP+ <=> p-Coumaroyl-CoA + NADPH + H+ (R01615, EC 1.2.1.44). Catalysed by cinnamoyl-CoA reductase: 115728845.
Step 6: 4-Hydroxycinnamyl aldehyde <=> 4-Coumaryl alcohol. 4-Hydroxycinnamyl aldehyde + NADPH + H+ <=> 4-Coumaryl alcohol + NADP+ (R07437, EC 1.1.1.195). Catalysed by cinnamyl-alcohol dehydrogenase: 115728493, 115735607, 115738620, 115747971, 115747972, 115747973, 115750661, 115752952, 115752971, 115752972, 115752976, 115754964; cinnamyl-alcohol dehydrogenase: 115727123, 115727124, 115727450, 115727451, 115728095, 115728096.
Step 7: From the product of step 4: p-Coumaroyl-CoA <=> 4-Coumaroylshikimate. p-Coumaroyl-CoA + Shikimate <=> CoA + 4-Coumaroylshikimate (R02416, EC 2.3.1.133). Catalysed by shikimate O-hydroxycinnamoyltransferase: 115734435, 115748375, 115749416, 115750777, 115752676, 115755848.
Step 8: 4-Coumaroylshikimate <=> 5-O-Caffeoylshikimic acid. 4-Coumaroylshikimate + [Reduced NADPH---hemoprotein reductase] + Oxygen <=> 5-O-Caffeoylshikimic acid + [Oxidized NADPH---hemoprotein reductase] + H2O (R06582, EC 1.14.14.96). Catalysed by 5-O-(4-coumaroyl)-D-quinate 3'-monooxygenase: 115732026.
Step 9: 5-O-Caffeoylshikimic acid <=> Caffeoyl-CoA. 5-O-Caffeoylshikimic acid + CoA <=> Caffeoyl-CoA + Shikimate (R07433, EC 2.3.1.133). Catalysed by shikimate O-hydroxycinnamoyltransferase: 115734435, 115748375, 115749416, 115750777, 115752676, 115755848.
Step 10: Caffeoyl-CoA <=> Feruloyl-CoA. S-Adenosyl-L-methionine + Caffeoyl-CoA <=> S-Adenosyl-L-homocysteine + Feruloyl-CoA (R01942, EC 2.1.1.104). Catalysed by caffeoyl-CoA O-methyltransferase: 115727354, 115735961, 115737238, 115740555, 115740557, 115740558, 115749107, 115749151, 115749152.
Step 11: Feruloyl-CoA <=> Coniferyl aldehyde. Coniferyl aldehyde + CoA + NADP+ <=> Feruloyl-CoA + NADPH + H+ (R02193, EC 1.2.1.44). Catalysed by cinnamoyl-CoA reductase: 115728845.
Step 12: Coniferyl aldehyde <=> Coniferyl alcohol. Coniferyl alcohol + NADP+ <=> Coniferyl aldehyde + NADPH + H+ (R02593, EC 1.1.1.195). Catalysed by cinnamyl-alcohol dehydrogenase: 115728493, 115735607, 115738620, 115747971, 115747972, 115747973, 115750661, 115752952, 115752971, 115752972, 115752976, 115754964; cinnamyl-alcohol dehydrogenase: 115727123, 115727124, 115727450, 115727451, 115728095, 115728096.
Step 13: From the product of step 11: Coniferyl aldehyde <=> 5-Hydroxyconiferaldehyde. Coniferyl aldehyde + NADPH + H+ + Oxygen <=> 5-Hydroxyconiferaldehyde + NADP+ + H2O (R06572, EC 1.14.13.-). Catalysed by ferulate-5-hydroxylase: 115736277, 115736281, 115741236.
Step 14: 5-Hydroxyconiferaldehyde <=> Sinapoyl aldehyde. 5-Hydroxyconiferaldehyde + S-Adenosyl-L-methionine <=> Sinapoyl aldehyde + S-Adenosyl-L-homocysteine (R06576, EC 2.1.1.68). Catalysed by caffeic acid 3-O-methyltransferase / acetylserotonin O-methyltransferase / flavone 3'-O-methyltransferase: 115726821, 115726834, 115727591, 115730123, 115734249, 115739186, 115742327, 115742328, 115743970, 115744104, 115745274, 115745275, 115745276, 115745277, 115748015, 115748016, 115755970, 115757569, 125312589.
Step 15: Sinapoyl aldehyde <=> Sinapyl alcohol. Sinapyl alcohol + NADP+ <=> Sinapoyl aldehyde + NADPH + H+ (R03918, EC 1.1.1.195). Catalysed by cinnamyl-alcohol dehydrogenase: 115728493, 115735607, 115738620, 115747971, 115747972, 115747973, 115750661, 115752952, 115752971, 115752972, 115752976, 115754964; cinnamyl-alcohol dehydrogenase: 115727123, 115727124, 115727450, 115727451, 115728095, 115728096.

[Reaction sequence 8]
Step 1: Phytyl diphosphate + Homogentisate <=> 2-Methyl-6-phytylquinol. Phytyl diphosphate + Homogentisate <=> 2-Methyl-6-phytylquinol + Diphosphate + CO2 (R07500, EC 2.5.1.115). Catalysed by homogentisate phytyltransferase / homogentisate geranylgeranyltransferase: 115750779.
Step 2: 2-Methyl-6-phytylquinol <=> 2,3-Dimethyl-5-phytylquinol. 2-Methyl-6-phytylquinol + S-Adenosyl-L-methionine <=> 2,3-Dimethyl-5-phytylquinol + S-Adenosyl-L-homocysteine (R07501, EC 2.1.1.295). Catalysed by MPBQ/MSBQ methyltransferase: 115754343.
Step 3: 2,3-Dimethyl-5-phytylquinol <=> gamma-Tocopherol (R07502, EC 5.5.1.24). Catalysed by tocopherol cyclase: 115750080.
Step 4: gamma-Tocopherol <=> alpha-Tocopherol. S-Adenosyl-L-methionine + gamma-Tocopherol <=> S-Adenosyl-L-homocysteine + alpha-Tocopherol (R07236, EC 2.1.1.95). Catalysed by tocopherol O-methyltransferase: 115728394.
Step 5: From the product of step 1: 2-Methyl-6-phytylquinol <=> delta-Tocopherol (R07503, EC 5.5.1.24). Catalysed by tocopherol cyclase: 115750080.
Step 6: delta-Tocopherol <=> beta-Tocopherol. delta-Tocopherol + S-Adenosyl-L-methionine <=> beta-Tocopherol + S-Adenosyl-L-homocysteine (R07504, EC 2.1.1.95). Catalysed by tocopherol O-methyltransferase: 115728394.
Step 7: From the substrate of step 1: Geranylgeranyl diphosphate + Homogentisate <=> 6-Geranylgeranyl-2-methylbenzene-1,4-diol. Geranylgeranyl diphosphate + Homogentisate <=> Diphosphate + 6-Geranylgeranyl-2-methylbenzene-1,4-diol + CO2 (R10708, EC 2.5.1.116). Catalysed by homogentisate phytyltransferase / homogentisate geranylgeranyltransferase: 115750779.
Step 8: 6-Geranylgeranyl-2-methylbenzene-1,4-diol <=> 6-Geranylgeranyl-2,3-dimethylbenzene-1,4-diol. S-Adenosyl-L-methionine + 6-Geranylgeranyl-2-methylbenzene-1,4-diol <=> S-Adenosyl-L-homocysteine + 6-Geranylgeranyl-2,3-dimethylbenzene-1,4-diol (R10710, EC 2.1.1.295). Catalysed by MPBQ/MSBQ methyltransferase: 115754343.
Step 9: 6-Geranylgeranyl-2,3-dimethylbenzene-1,4-diol <=> gamma-Tocotrienol. gamma-Tocotrienol <=> 6-Geranylgeranyl-2,3-dimethylbenzene-1,4-diol (R10624, EC 5.5.1.24). Catalysed by tocopherol cyclase: 115750080.
Step 10: gamma-Tocotrienol <=> alpha-Tocotrienol. S-Adenosyl-L-methionine + gamma-Tocotrienol <=> S-Adenosyl-L-homocysteine + alpha-Tocotrienol (R10491, EC 2.1.1.95). Catalysed by tocopherol O-methyltransferase: 115728394.
Step 11: From the product of step 7: 6-Geranylgeranyl-2-methylbenzene-1,4-diol <=> delta-Tocotrienol. delta-Tocotrienol <=> 6-Geranylgeranyl-2-methylbenzene-1,4-diol (R10623, EC 5.5.1.24). Catalysed by tocopherol cyclase: 115750080.
Step 12: delta-Tocotrienol <=> beta-Tocotrienol. S-Adenosyl-L-methionine + delta-Tocotrienol <=> S-Adenosyl-L-homocysteine + beta-Tocotrienol (R10492, EC 2.1.1.95). Catalysed by tocopherol O-methyltransferase: 115728394.

[Reaction sequence 9 (genes listed for only part of it)]
Step 1: GTP <=> Formamidopyrimidine nucleoside triphosphate. GTP + H2O <=> Formamidopyrimidine nucleoside triphosphate (R00428, EC 3.5.4.16). Catalysed by GTP cyclohydrolase IA: 115753303.
Step 2: Formamidopyrimidine nucleoside triphosphate <=> 2,5-Diaminopyrimidine nucleoside triphosphate. Formamidopyrimidine nucleoside triphosphate + H2O <=> 2,5-Diaminopyrimidine nucleoside triphosphate + Formate (R05046, EC 3.5.4.16). Catalysed by GTP cyclohydrolase IA: 115753303.
Step 3: 2,5-Diaminopyrimidine nucleoside triphosphate <=> 2,5-Diamino-6-(5'-triphosphoryl-3',4'-trihydroxy-2'-oxopentyl)-amino-4-oxopyrimidine (R05048, EC 3.5.4.16). Catalysed by GTP cyclohydrolase IA: 115753303.
Step 4: 2,5-Diamino-6-(5'-triphosphoryl-3',4'-trihydroxy-2'-oxopentyl)-amino-4-oxopyrimidine <=> 7,8-Dihydroneopterin 3'-triphosphate. 7,8-Dihydroneopterin 3'-triphosphate + H2O <=> 2,5-Diamino-6-(5'-triphosphoryl-3',4'-trihydroxy-2'-oxopentyl)-amino-4-oxopyrimidine (R04639, EC 3.5.4.16). Catalysed by GTP cyclohydrolase IA: 115753303.
Step 5: 7,8-Dihydroneopterin 3'-triphosphate <=> Dihydroneopterin phosphate. Reaction R04638. No gene is listed for this step.
Step 6: Dihydroneopterin phosphate <=> 7,8-Dihydroneopterin. Reaction R04621. No gene is listed for this step.
- Alternative to steps 5-6: 7,8-Dihydroneopterin 3'-triphosphate <=> 7,8-Dihydroneopterin. 7,8-Dihydroneopterin 3'-triphosphate + 3 H2O <=> 7,8-Dihydroneopterin + 3 Orthophosphate (R04620, EC 3.1.3.1). Catalysed by alkaline phosphatase D: 115735995.
Step 7: 7,8-Dihydroneopterin <=> 6-(Hydroxymethyl)-7,8-dihydropterin. 7,8-Dihydroneopterin <=> Glycolaldehyde + 6-(Hydroxymethyl)-7,8-dihydropterin (R03504, EC 4.1.2.25). Catalysed by 7,8-dihydroneopterin aldolase/epimerase/oxygenase: 115727216.
Step 8: 6-(Hydroxymethyl)-7,8-dihydropterin <=> 6-Hydroxymethyl-7,8-dihydropterin diphosphate. ATP + 6-(Hydroxymethyl)-7,8-dihydropterin <=> AMP + 6-Hydroxymethyl-7,8-dihydropterin diphosphate (R03503, EC 2.7.6.3). Catalysed by 2-amino-4-hydroxy-6-hydroxymethyldihydropteridine diphosphokinase / dihydropteroate synthase: 115737332.
Step 9: From the product of step 7: 6-(Hydroxymethyl)-7,8-dihydropterin <=> Dihydropteroate. 6-(Hydroxymethyl)-7,8-dihydropterin + 4-Aminobenzoate <=> Dihydropteroate + H2O (R03066, EC 2.5.1.15). Catalysed by 2-amino-4-hydroxy-6-hydroxymethyldihydropteridine diphosphokinase / dihydropteroate synthase: 115737332.
Step 10: From the product of step 8: 6-Hydroxymethyl-7,8-dihydropterin diphosphate <=> Dihydropteroate. 6-Hydroxymethyl-7,8-dihydropterin diphosphate + 4-Aminobenzoate <=> Diphosphate + Dihydropteroate (R03067, EC 2.5.1.15). Catalysed by 2-amino-4-hydroxy-6-hydroxymethyldihydropteridine diphosphokinase / dihydropteroate synthase: 115737332.
Step 11: Dihydropteroate <=> Dihydrofolate. ATP + Dihydropteroate + L-Glutamate <=> ADP + Orthophosphate + Dihydrofolate (R02237, EC 6.3.2.12, 6.3.2.17). Catalysed by folylpolyglutamate synthase: 115730984, 115736791; dihydrofolate synthase: 115744816.
Step 12: Dihydrofolate <=> Tetrahydrofolate. Tetrahydrofolate + NAD+ <=> Dihydrofolate + NADH + H+ (R00936, EC 1.5.1.3). Catalysed by dihydrofolate reductase / thymidylate synthase: 115737167, 115738554. Alternatively: Tetrahydrofolate + NADP+ <=> Dihydrofolate + NADPH + H+ (R00939, EC 1.5.1.3). Catalysed by dihydrofolate reductase / thymidylate synthase: 115737167, 115738554.

[Reaction sequence 10]
Step 1: beta-D-Glucose 6-phosphate <=> D-Glucono-1,5-lactone 6-phosphate. beta-D-Glucose 6-phosphate + NADP+ <=> D-Glucono-1,5-lactone 6-phosphate + NADPH + H+ (R02736, EC 1.1.1.363, 1.1.1.49). Catalysed by glucose-6-phosphate 1-dehydrogenase: 115739009, 115749323, 115751086, 115754589, 115756251. Alternatively: beta-D-Glucose 6-phosphate + NAD+ <=> D-Glucono-1,5-lactone 6-phosphate + NADH + H+ (R10907, EC 1.1.1.363). Catalysed by glucose-6-phosphate 1-dehydrogenase: 115739009, 115749323, 115751086, 115754589, 115756251.
Step 2: D-Glucono-1,5-lactone 6-phosphate <=> 6-Phospho-D-gluconate. D-Glucono-1,5-lactone 6-phosphate + H2O <=> 6-Phospho-D-gluconate (R02035, EC 3.1.1.31). Catalysed by 6-phosphogluconolactonase: 115727487, 115742242, 115751423, 115752925, 115754253.
Step 3: 6-Phospho-D-gluconate <=> D-Ribulose 5-phosphate. 6-Phospho-D-gluconate + NADP+ <=> D-Ribulose 5-phosphate + CO2 + NADPH + H+ (R01528, EC 1.1.1.44). Catalysed by 6-phosphogluconate dehydrogenase: 115740864, 115753411. Alternatively: 6-Phospho-D-gluconate + NAD+ <=> D-Ribulose 5-phosphate + CO2 + NADH + H+ (R10221, EC 1.1.1.343). Catalysed by 6-phosphogluconate dehydrogenase: 115740864, 115753411.
Step 4: D-Ribulose 5-phosphate <=> D-Xylulose 5-phosphate. Reaction R01529 (115734933, 115743893, 115751077), as in step 13 of reaction sequence 6.
Step 5: From the product of step 3: D-Ribulose 5-phosphate <=> D-Ribose 5-phosphate. Reaction R01056 (115734244, 115740067, 115743883, 115756032), as in step 12 of reaction sequence 6.
Step 6: D-Ribose 5-phosphate + D-Xylulose 5-phosphate <=> Sedoheptulose 7-phosphate + D-Glyceraldehyde 3-phosphate. Reaction R01641 (115731367, 115744386, 115755321), as in step 11 of reaction sequence 6.
Step 7: Sedoheptulose 7-phosphate + D-Glyceraldehyde 3-phosphate <=> D-Erythrose 4-phosphate + D-Fructose 6-phosphate. Reaction R08575 (115730162, 115736999), as in step 9 of reaction sequence 6.
Step 8: D-Erythrose 4-phosphate + D-Xylulose 5-phosphate <=> D-Fructose 6-phosphate + D-Glyceraldehyde 3-phosphate. Reaction R01067 (115731367, 115744386, 115755321), as in step 7 of reaction sequence 6.
Step 9: D-Fructose 6-phosphate <=> alpha-D-Glucose 6-phosphate. alpha-D-Glucose 6-phosphate <=> D-Fructose 6-phosphate (R13199, EC 5.3.1.9). Catalysed by glucose-6-phosphate isomerase: 115739497, 115751624.
Step 10: alpha-D-Glucose 6-phosphate <=> beta-D-Glucose 6-phosphate (R02739, EC 5.1.3.15, 5.3.1.9). Catalysed by glucose-6-phosphate 1-epimerase: 115744627, 115751186, 115752722, 115752823, 115753510, 115754668; glucose-6-phosphate isomerase: 115739497, 115751624.

[Reaction sequence 11]
Step 1: Pyruvate <=> (S)-2-Acetolactate. (S)-2-Acetolactate + CO2 <=> 2 Pyruvate (R00226, EC 2.2.1.6). Catalysed by acetolactate synthase I/II/III large subunit: 115741546, 115749508; acetolactate synthase I/III small subunit: 115739051.
Step 2: (S)-2-Acetolactate <=> 3-Hydroxy-3-methyl-2-oxobutanoic acid (R05071, EC 1.1.1.86). Catalysed by ketol-acid reductoisomerase: 115746775.
Step 3: 3-Hydroxy-3-methyl-2-oxobutanoic acid => (R)-2,3-Dihydroxy-3-methylbutanoate. (R)-2,3-Dihydroxy-3-methylbutanoate + NADP+ <=> 3-Hydroxy-3-methyl-2-oxobutanoic acid + NADPH + H+ (R04440, EC 1.1.1.86). Catalysed by ketol-acid reductoisomerase: 115746775.
- Alternative to steps 2-3: (S)-2-Acetolactate => (R)-2,3-Dihydroxy-3-methylbutanoate. (R)-2,3-Dihydroxy-3-methylbutanoate + NADP+ <=> (S)-2-Acetolactate + NADPH + H+ (R04439, EC 1.1.1.86). Catalysed by ketol-acid reductoisomerase: 115746775.
Step 4: (R)-2,3-Dihydroxy-3-methylbutanoate <=> 3-Methyl-2-oxobutanoic acid. (R)-2,3-Dihydroxy-3-methylbutanoate <=> 3-Methyl-2-oxobutanoic acid + H2O (R04441, EC 4.2.1.9). Catalysed by dihydroxy-acid dehydratase: 115754650.
Step 5: 3-Methyl-2-oxobutanoic acid <=> L-Valine. L-Valine + 2-Oxoglutarate <=> 3-Methyl-2-oxobutanoic acid + L-Glutamate (R01214, EC 2.6.1.42). Catalysed by branched-chain amino acid aminotransferase: 115735969, 115739392, 115746376, 115746648.
Step 6: New starting compound: 2-Oxobutanoate <=> (S)-2-Aceto-2-hydroxybutanoate. Pyruvate + 2-Oxobutanoate <=> (S)-2-Aceto-2-hydroxybutanoate + CO2 (R08648, EC 2.2.1.6). Catalysed by acetolactate synthase I/II/III large subunit: 115741546, 115749508; acetolactate synthase I/III small subunit: 115739051.
Step 7: (S)-2-Aceto-2-hydroxybutanoate <=> (R)-3-Hydroxy-3-methyl-2-oxopentanoate (R05069, EC 1.1.1.86). Catalysed by ketol-acid reductoisomerase: 115746775.
Step 8: (R)-3-Hydroxy-3-methyl-2-oxopentanoate => (R)-2,3-Dihydroxy-3-methylpentanoate. (R)-2,3-Dihydroxy-3-methylpentanoate + NADP+ <=> (R)-3-Hydroxy-3-methyl-2-oxopentanoate + NADPH + H+ (R05068, EC 1.1.1.86). Catalysed by ketol-acid reductoisomerase: 115746775.
Step 9: (R)-2,3-Dihydroxy-3-methylpentanoate <=> (S)-3-Methyl-2-oxopentanoic acid. (R)-2,3-Dihydroxy-3-methylpentanoate <=> (S)-3-Methyl-2-oxopentanoic acid + H2O (R05070, EC 4.2.1.9). Catalysed by dihydroxy-acid dehydratase: 115754650.
Step 10: (S)-3-Methyl-2-oxopentanoic acid <=> L-Isoleucine. L-Isoleucine + 2-Oxoglutarate <=> (S)-3-Methyl-2-oxopentanoic acid + L-Glutamate (R02199, EC 2.6.1.42). Catalysed by branched-chain amino acid aminotransferase: 115735969, 115739392, 115746376, 115746648.

[Reaction sequence 12]
Step 1: alpha-D-Glucose <=> alpha-D-Glucose 6-phosphate. ATP + alpha-D-Glucose <=> ADP + alpha-D-Glucose 6-phosphate (R01786, EC 2.7.1.1). Catalysed by hexokinase: 115734177, 115735377, 115738780, 115740589, 115749111.
Step 2: alpha-D-Glucose 6-phosphate <=> D-Fructose 6-phosphate. Reaction R13199 (115739497, 115751624), as in step 9 of reaction sequence 10.
Step 3: D-Fructose 6-phosphate <=> D-Fructose 1,6-bisphosphate. ATP + D-Fructose 6-phosphate <=> ADP + D-Fructose 1,6-bisphosphate (R00756, EC 2.7.1.11). Catalysed by 6-phosphofructokinase 1: 115726992, 115737575, 115739369, 115740727, 115742695, 115749217, 115755435, 125316653.
Step 4: D-Fructose 1,6-bisphosphate <=> Glycerone phosphate + D-Glyceraldehyde 3-phosphate. Reaction R01068 (115725878, 115729526, 115734547, 115735665, 115741980, 115743566, 115754142), as in step 5 of reaction sequence 6.
Step 5: Glycerone phosphate <=> D-Glyceraldehyde 3-phosphate. Reaction R01015 (115728011, 115735831, 115736638), as in step 4 of reaction sequence 6.
Step 6: D-Glyceraldehyde 3-phosphate <=> 3-Phospho-D-glyceroyl phosphate. Reaction R01061 (115736441, 115738963, 115741247, 115741558), as in step 3 of reaction sequence 6. Alternatively: Reaction R01063 (115738659, 115756823), as in step 3 of reaction sequence 6.
Step 7: 3-Phospho-D-glyceroyl phosphate <=> 3-Phospho-D-glycerate. Reaction R01512 (115735102, 115736509, 115738633), as in step 2 of reaction sequence 6.
Step 8: 3-Phospho-D-glycerate <=> 2-Phospho-D-glycerate. 2-Phospho-D-glycerate <=> 3-Phospho-D-glycerate (R01518, EC 5.4.2.11, 5.4.2.12). Catalysed by 2,3-bisphosphoglycerate-dependent phosphoglycerate mutase: 115748901, 115751480; 2,3-bisphosphoglycerate-independent phosphoglycerate mutase: 115750559, 115752513; 2,3-bisphosphoglycerate-dependent phosphoglycerate mutase: 115746950, 115746953, 125312425.
Step 9: 2-Phospho-D-glycerate <=> Phosphoenolpyruvate. 2-Phospho-D-glycerate <=> Phosphoenolpyruvate + H2O (R00658, EC 4.2.1.11). Catalysed by enolase 1/2/3: 115735016, 115735017, 115736613, 115745049.
Step 10: Phosphoenolpyruvate <=> Pyruvate. ATP + Pyruvate <=> ADP + Phosphoenolpyruvate (R00200, EC 2.7.1.40). Catalysed by pyruvate kinase: 115735914, 115736658, 115736965, 115737653, 115743564, 115748779, 115751417, 115753252, 115753873, 115755688.

[Reaction sequence 13 (genes listed for only part of it)]
Step 1: Geranylgeranyl diphosphate <=> Prephytoene diphosphate. 2 Geranylgeranyl diphosphate <=> Diphosphate + Prephytoene diphosphate (R02065, EC 2.5.1.32). Catalysed by 15-cis-phytoene synthase: 115733637, 115734732, 115753212, 125313722.
Step 2: Prephytoene diphosphate <=> 15-cis-Phytoene. Prephytoene diphosphate <=> Diphosphate + 15-cis-Phytoene (R04218, EC 2.5.1.32). Catalysed by 15-cis-phytoene synthase: 115733637, 115734732, 115753212, 125313722.
Step 3: 15-cis-Phytoene <=> 15,9'-dicis-Phytofluene. 15-cis-Phytoene + Plastoquinone <=> 15,9'-dicis-Phytofluene + Plastoquinol (R09653, EC 1.3.5.5). Catalysed by 15-cis-phytoene desaturase: 115757191.
Step 4: 15,9'-dicis-Phytofluene <=> 9,15,9'-tricis-zeta-Carotene. 15,9'-dicis-Phytofluene + Plastoquinone <=> 9,15,9'-tricis-zeta-Carotene + Plastoquinol (R09654, EC 1.3.5.5). Catalysed by 15-cis-phytoene desaturase: 115757191.
Step 5: 9,15,9'-tricis-zeta-Carotene <=> 9,9'-dicis-zeta-Carotene (R09655, EC 5.2.1.12). Catalysed by zeta-carotene isomerase: 115749093.
Step 6: 9,9'-dicis-zeta-Carotene <=> 7,9,9'-tricis-Neurosporene. 9,9'-dicis-zeta-Carotene + Quinone <=> 7,9,9'-tricis-Neurosporene + Hydroquinone (R09656, EC 1.3.5.6). Catalysed by zeta-carotene desaturase: 115743937.
Step 7: 7,9,9'-tricis-Neurosporene <=> 7,9,7',9'-tetracis-Lycopene. 7,9,9'-tricis-Neurosporene + Quinone <=> 7,9,7',9'-tetracis-Lycopene + Hydroquinone (R09658, EC 1.3.5.6). Catalysed by zeta-carotene desaturase: 115743937.
Step 8: 7,9,7',9'-tetracis-Lycopene <=> Lycopene (R07512, EC 5.2.1.13). Catalysed by prolycopene isomerase: 115726659.
Step 9: From the product of step 2: 15-cis-Phytoene <=> all-trans-Phytofluene. Reaction R09692. No gene is listed for this step.
Step 10: all-trans-Phytofluene <=> all-trans-zeta-Carotene. all-trans-Phytofluene + Acceptor <=> all-trans-zeta-Carotene + Reduced acceptor (R04787, EC 1.3.5.5). Catalysed by 15-cis-phytoene desaturase: 115757191.
Step 11: all-trans-zeta-Carotene <=> all-trans-Neurosporene. all-trans-zeta-Carotene + Reduced acceptor + Oxygen <=> all-trans-Neurosporene + 2 H2O + Acceptor (R04798, EC 1.3.5.6). Catalysed by zeta-carotene desaturase: 115743937.
Step 12: all-trans-Neurosporene <=> Lycopene. all-trans-Neurosporene + Reduced acceptor + Oxygen <=> Lycopene + Acceptor + 2 H2O (R04800, EC 1.3.5.6). Catalysed by zeta-carotene desaturase: 115743937.

[Reaction sequence 14]
Step 1: D-Ribulose 1,5-bisphosphate <=> 2-Phosphoglycolate + 3-Phospho-D-glycerate. D-Ribulose 1,5-bisphosphate + Oxygen <=> 3-Phospho-D-glycerate + 2-Phosphoglycolate (R03140, EC 4.1.1.39). Catalysed by ribulose-bisphosphate carboxylase large chain: 125313434, 125313482, 125313564; ribulose-bisphosphate carboxylase small chain: 115734603, 115744471, 115745427.
Step 2: 2-Phosphoglycolate <=> Glycolate. 2-Phosphoglycolate + H2O <=> Glycolate + Orthophosphate (R01334, EC 3.1.3.18). Catalysed by phosphoglycolate phosphatase: 115726937, 115748434.
Step 3: Glycolate + Oxygen <=> Glyoxylate + Hydrogen peroxide (R00475, EC 1.1.3.15). Catalysed by (S)-2-hydroxy-acid oxidase: 115728817, 115753030, 115756488, 115756700, 115756701.
Step 4: Hydrogen peroxide => Oxygen. 2 Hydrogen peroxide <=> Oxygen + 2 H2O (R00009, EC 1.11.1.6). Catalysed by catalase: 115735144, 115738742, 115738744.
Step 5: From the product of step 3: Glyoxylate + L-Glutamate <=> 2-Oxoglutarate + Glycine. Glycine + 2-Oxoglutarate <=> Glyoxylate + L-Glutamate (R00372, EC 2.6.1.4, 2.6.1.44). Catalysed by alanine-glyoxylate transaminase / (R)-3-amino-2-methylpropionate-pyruvate transaminase: 115738845, 115746864; alanine-glyoxylate transaminase / serine-glyoxylate transaminase / serine-pyruvate transaminase: 115734429; glutamate--glyoxylate aminotransferase: 115751299.
- Alternative to step 5: Glyoxylate <=> Glycine. L-Alanine + Glyoxylate <=> Pyruvate + Glycine (R00369, EC 2.6.1.44). Catalysed by alanine-glyoxylate transaminase / (R)-3-amino-2-methylpropionate-pyruvate transaminase: 115738845, 115746864; alanine-glyoxylate transaminase / serine-glyoxylate transaminase / serine-pyruvate transaminase: 115734429; glutamate--glyoxylate aminotransferase: 115751299.
Step 6: Glycine <=> L-Serine. 5,10-Methylenetetrahydrofolate + Glycine + H2O <=> Tetrahydrofolate + L-Serine (R00945, EC 2.1.2.1). Catalysed by glycine hydroxymethyltransferase: 115738952, 115739397, 115739641, 115747399, 115750930, 115753264.
Step 7: L-Serine + Glyoxylate <=> Hydroxypyruvate + Glycine (R00588, EC 2.6.1.45). Catalysed by alanine-glyoxylate transaminase / serine-glyoxylate transaminase / serine-pyruvate transaminase: 115734429.
Step 8: Hydroxypyruvate <=> D-Glycerate. D-Glycerate + NAD+ <=> Hydroxypyruvate + NADH + H+ (R01388, EC 1.1.1.29, 1.1.1.81). Catalysed by glycerate dehydrogenase: 115735787; glyoxylate/hydroxypyruvate reductase: 115728432, 115728433, 115731704, 115733663, 115736956, 115737098, 115737464, 115744329. Alternatively: D-Glycerate + NADP+ <=> Hydroxypyruvate + NADPH + H+ (R01392, EC 1.1.1.79, 1.1.1.81). Catalysed by glyoxylate/hydroxypyruvate reductase: 115728432, 115728433, 115731704, 115733663, 115736956, 115737098, 115737464, 115744329; glyoxylate/succinic semialdehyde reductase: 115732920, 115734656.
Step 9: D-Glycerate <=> 3-Phospho-D-glycerate. ATP + D-Glycerate <=> ADP + 3-Phospho-D-glycerate (R01514, EC 2.7.1.31). Catalysed by D-glycerate 3-kinase: 115737492.
Step 10: From the product of step 7: Glycine <=> Ammonia. Glycine + Tetrahydrofolate + NAD+ <=> 5,10-Methylenetetrahydrofolate + Ammonia + CO2 + NADH + H+ (R01221, EC 1.4.1.27). Catalysed by glycine cleavage system P protein (glycine dehydrogenase): 115741043, 115756755; dihydrolipoyl dehydrogenase: 115739068, 115747822; glycine cleavage system T protein (aminomethyltransferase): 115728969; glycine cleavage system H protein: 115729353, 115736864, 115752430.

[Reaction sequence 15]
Step 1: 5-Phospho-alpha-D-ribose 1-diphosphate <=> 1-(5-Phospho-D-ribosyl)-ATP. 1-(5-Phospho-D-ribosyl)-ATP + Diphosphate <=> ATP + 5-Phospho-alpha-D-ribose 1-diphosphate (R01071, EC 2.4.2.17). Catalysed by ATP phosphoribosyltransferase: 115727032, 115727033.
Step 2: 1-(5-Phospho-D-ribosyl)-ATP <=> Phosphoribosyl-AMP. 1-(5-Phospho-D-ribosyl)-ATP + H2O <=> Phosphoribosyl-AMP + Diphosphate (R04035, EC 3.6.1.31). Catalysed by phosphoribosyl-AMP cyclohydrolase / phosphoribosyl-ATP pyrophosphohydrolase: 115754157.
Step 3: Phosphoribosyl-AMP <=> 5-(5-Phospho-D-ribosylaminoformimino)-1-(5-phosphoribosyl)-imidazole-4-carboxamide. Phosphoribosyl-AMP + H2O <=> 5-(5-Phospho-D-ribosylaminoformimino)-1-(5-phosphoribosyl)-imidazole-4-carboxamide (R04037, EC 3.5.4.19). Catalysed by phosphoribosyl-AMP cyclohydrolase / phosphoribosyl-ATP pyrophosphohydrolase: 115754157.
Step 4: 5-(5-Phospho-D-ribosylaminoformimino)-1-(5-phosphoribosyl)-imidazole-4-carboxamide <=> N-(5'-Phospho-D-1'-ribulosylformimino)-5-amino-1-(5''-phospho-D-ribosyl)-4-imidazolecarboxamide (R04640, EC 5.3.1.16). Catalysed by phosphoribosylformimino-5-aminoimidazole carboxamide ribotide isomerase: 115753856.
Step 5: N-(5'-Phospho-D-1'-ribulosylformimino)-5-amino-1-(5''-phospho-D-ribosyl)-4-imidazolecarboxamide <=> D-erythro-1-(Imidazol-4-yl)glycerol 3-phosphate. N-(5'-Phospho-D-1'-ribulosylformimino)-5-amino-1-(5''-phospho-D-ribosyl)-4-imidazolecarboxamide + L-Glutamine <=> D-erythro-1-(Imidazol-4-yl)glycerol 3-phosphate + 1-(5'-Phosphoribosyl)-5-amino-4-imidazolecarboxamide + L-Glutamate (R04558, EC 4.3.2.10). Catalysed by imidazole glycerol-phosphate synthase: 115749928, 115750679.
Step 6: D-erythro-1-(Imidazol-4-yl)glycerol 3-phosphate <=> 3-(Imidazol-4-yl)-2-oxopropyl phosphate. D-erythro-1-(Imidazol-4-yl)glycerol 3-phosphate <=> 3-(Imidazol-4-yl)-2-oxopropyl phosphate + H2O (R03457, EC 4.2.1.19). Catalysed by imidazoleglycerol-phosphate dehydratase: 115728410.
Step 7: 3-(Imidazol-4-yl)-2-oxopropyl phosphate <=> L-Histidinol phosphate. L-Histidinol phosphate + 2-Oxoglutarate <=> 3-(Imidazol-4-yl)-2-oxopropyl phosphate + L-Glutamate (R03243, EC 2.6.1.9). Catalysed by histidinol-phosphate aminotransferase: 115739270.
Step 8: L-Histidinol phosphate <=> L-Histidinol. L-Histidinol phosphate + H2O <=> L-Histidinol + Orthophosphate (R03013, EC 3.1.3.15). Catalysed by inositol-phosphate phosphatase / L-galactose 1-phosphate phosphatase / histidinol-phosphatase: 115754606.
Step 9: L-Histidinol <=> L-Histidinal. L-Histidinol + NAD+ <=> L-Histidinal + NADH + H+ (R03012, EC 1.1.1.23). Catalysed by histidinol dehydrogenase: 115756662, 115756685.
Step 10: L-Histidinal <=> L-Histidine. L-Histidinal + H2O + NAD+ <=> L-Histidine + NADH + H+ (R01163, EC 1.1.1.23). Catalysed by histidinol dehydrogenase: 115756662, 115756685.

[Reaction sequence 16 (genes listed for only part of it)]
Step 1: 5-Phospho-alpha-D-ribose 1-diphosphate + L-Glutamine <=> 5-Phosphoribosylamine. 5-Phosphoribosylamine + Diphosphate + L-Glutamate <=> L-Glutamine + 5-Phospho-alpha-D-ribose 1-diphosphate + H2O (R01072, EC 2.4.2.14). Catalysed by amidophosphoribosyltransferase: 115742042.
Step 2: 5-Phosphoribosylamine <=> 5'-Phosphoribosylglycinamide. ATP + 5-Phosphoribosylamine + Glycine <=> ADP + Orthophosphate + 5'-Phosphoribosylglycinamide (R04144, EC 6.3.4.13). Catalysed by phosphoribosylamine---glycine ligase: 115728807, 115728808, 115728811, 115747239, 115747245.
Step 3: 5'-Phosphoribosylglycinamide <=> 5'-Phosphoribosyl-N-formylglycinamide. 10-Formyltetrahydrofolate + 5'-Phosphoribosylglycinamide <=> Tetrahydrofolate + 5'-Phosphoribosyl-N-formylglycinamide (R04325, EC 2.1.2.2). Catalysed by phosphoribosylglycinamide formyltransferase: 115749290.
Step 4: 5'-Phosphoribosyl-N-formylglycinamide <=> 2-(Formamido)-N1-(5'-phosphoribosyl)acetamidine. ATP + 5'-Phosphoribosyl-N-formylglycinamide + L-Glutamine + H2O <=> ADP + Orthophosphate + 2-(Formamido)-N1-(5'-phosphoribosyl)acetamidine + L-Glutamate (R04463, EC 6.3.5.3). Catalysed by phosphoribosylformylglycinamidine synthase: 115750531.
Step 5: 2-(Formamido)-N1-(5'-phosphoribosyl)acetamidine <=> Aminoimidazole ribotide. ATP + 2-(Formamido)-N1-(5'-phosphoribosyl)acetamidine <=> ADP + Orthophosphate + Aminoimidazole ribotide (R04208, EC 6.3.3.1). Catalysed by phosphoribosylformylglycinamidine cyclo-ligase: 115757008.
Step 6: Aminoimidazole ribotide <=> 5-Carboxyamino-1-(5-phospho-D-ribosyl)imidazole. Reaction R07404. No gene is listed for this step.
Step 7: 5-Carboxyamino-1-(5-phospho-D-ribosyl)imidazole <=> 1-(5-Phospho-D-ribosyl)-5-amino-4-imidazolecarboxylate. Reaction R07405. No gene is listed for this step.
- Alternative to steps 6-7: Aminoimidazole ribotide <=> 1-(5-Phospho-D-ribosyl)-5-amino-4-imidazolecarboxylate. 1-(5-Phospho-D-ribosyl)-5-amino-4-imidazolecarboxylate <=> Aminoimidazole ribotide + CO2 (R04209, EC 4.1.1.21). Catalysed by phosphoribosylaminoimidazole carboxylase: 115727041, 115755742.
Step 8: 1-(5-Phospho-D-ribosyl)-5-amino-4-imidazolecarboxylate <=> 1-(5'-Phosphoribosyl)-5-amino-4-(N-succinocarboxamide)-imidazole. ATP + 1-(5-Phospho-D-ribosyl)-5-amino-4-imidazolecarboxylate + L-Aspartate <=> ADP + Orthophosphate + 1-(5'-Phosphoribosyl)-5-amino-4-(N-succinocarboxamide)-imidazole (R04591, EC 6.3.2.6). Catalysed by phosphoribosylaminoimidazole-succinocarboxamide synthase: 115749868.
Step 9: 1-(5'-Phosphoribosyl)-5-amino-4-(N-succinocarboxamide)-imidazole <=> 1-(5'-Phosphoribosyl)-5-amino-4-imidazolecarboxamide. 1-(5'-Phosphoribosyl)-5-amino-4-(N-succinocarboxamide)-imidazole <=> Fumarate + 1-(5'-Phosphoribosyl)-5-amino-4-imidazolecarboxamide (R04559, EC 4.3.2.2). Catalysed by adenylosuccinate lyase: 115743660.

This pathway is Metabolic pathways - Rhodamnia argentea (silver malletwood).
KEGG pathway rarg01100
